MetaCyc:ornithine-citrulline shuttle in an organism or community that the file does not name
Subsystem of Model Exported from COBRA Toolbox (emilpaulitz/PCM), a genome-scale metabolic model of an organism or community that the file does not name. It holds 4 reactions and 4 genes.

reaction | equation | compartment | EC | gene rule | PMID
CBP synthase | H2O, water + 2 Adenosine 5-triphosphate + Glutamine + Bicarbonate + 3.20349 prot_G00283 + 1.25748 prot_G00911 -> 2 Adenosine 5-diphosphate + Orthophosphate + Glutamate + 2 H+, proton + Carbamoyl phosphate | chloroplast | 6.3.5.5 | ATTanz_1_1G36510 and ATTanz_1_3G36820 | -
Gln synthetase | Adenosine 5-triphosphate + Glutamate + Ammonia + 2.27117 prot_G01296 -> Adenosine 5-diphosphate + Orthophosphate + Glutamine + H+, proton | chloroplast | 6.3.1.2 | ATTanz_1_5G36720 | -
Carbamoyl-phosphate:L-ornithine carbamoyltransferase | L-Ornithine + Carbamoyl phosphate + 0.0126737 prot_G00050 -> Orthophosphate + L-Citrulline | chloroplast | 2.1.3.3 | ATTanz_1_1G67150 | -
Carbamoyl-phosphate:L-ornithine carbamoyltransferase (reversible) | Orthophosphate + L-Citrulline + 0.105614 prot_G00050 -> L-Ornithine + Carbamoyl phosphate | chloroplast | 2.1.3.3 | ATTanz_1_1G67150 | -

Genes: ATTanz_1_1G36510, ATTanz_1_3G36820, ATTanz_1_5G36720, ATTanz_1_1G67150